Lactobacillus versmoldensis DSM 14857 = KCTC 3814 (Tjmoutinho/Lactobacillus): Phenylalanine, tyrosine and tryptophan biosynthesis
Organism: Companilactobacillus versmoldensis DSM 14857 = KCTC 3814
12 reactions and 14 genes.
The model file names no subsystems; reactions are grouped by the subsystem or pathway that their identifiers have in BiGG, VMH, KEGG or MetaCyc, so a group may be only a fragment of its pathway.

- ATP + Shikimate <=> ADP + H+ + 3-phosphoshikimate in the cytosol. ATP:shikimate 3-phosphotransferase (EC 2.7.1.71), encoded by 1423815_._3_._peg_._2338.
- NADP + Shikimate <=> NADPH + H+ + 3-Dehydroshikimate in the cytosol. Shikimate:NADP+ 3-oxidoreductase (EC 1.1.1.25, 1.1.1.282), encoded by 1423815_._3_._peg_._2343 or 1423815_._3_._peg_._1922.
- 5-O--1-Carboxyvinyl-3-phosphoshikimate => Phosphate + Chorismate in the cytosol. 5-O-(1-Carboxyvinyl)-3-phosphoshikimate phosphate-lyase (chorismate-forming) (EC 4.2.3.5), encoded by 1423815_._3_._peg_._2345.
- L-Glutamine + Chorismate => Pyruvate + L-Glutamate + H+ + Anthranilate in the cytosol. Chorismate pyruvate-lyase (amino-accepting) (EC 4.1.3.27), encoded by 1423815_._3_._peg_._2042 and 1423815_._3_._peg_._2043.
- Anthranilate + PRPP => PPi + H+ + N-5-phosphoribosyl-anthranilate in the cytosol. N-(5-Phospho-D-ribosyl)anthranilate:pyrophosphate phosphoribosyl-transferase (EC 2.4.2.18), encoded by 1423815_._3_._peg_._2041.
- NH3 + Chorismate => H2O + Pyruvate + H+ + Anthranilate in the cytosol. chorismate pyruvate-lyase (amino-accepting; anthranilate-forming) (EC 4.1.3.27), encoded by 1423815_._3_._peg_._2042 and 1423815_._3_._peg_._2043.
- H2O + Phosphoenolpyruvate + D-Erythrose4-phosphate => Phosphate + DAHP in the cytosol. Phosphoenolpyruvate:D-erythrose-4-phosphate C-(1-carboxyvinyl)transferase (phosphate hydrolysing, 2-carboxy-2-oxoethyl-forming) (EC 2.5.1.54, 4.1.2.15), encoded by 1423815_._3_._peg_._2342.
- DAHP => Phosphate + 5-Dehydroquinate in the cytosol. 2-Dehydro-3-deoxy-D-arabino-heptonate 7-phosphate phosphate-lyase (cyclyzing) (EC 4.2.3.4), encoded by 1423815_._3_._peg_._2341.
- 5-Dehydroquinate => H2O + 3-Dehydroshikimate in the cytosol. 3-Dehydroquinate hydro-lyase (EC 4.2.1.10), encoded by 1423815_._3_._peg_._1918.
- H+ + 1-(2-carboxyphenylamino)-1-deoxyribulose 5-phosphate => H2O + CO2 + Indoleglycerol phosphate in the cytosol. 1-(2-Carboxyphenylamino)-1-deoxy-D-ribulose-5-phosphate carboxy-lyase(cyclizing) (EC 4.1.1.48), encoded by 1423815_._3_._peg_._2040.
- Indoleglycerol phosphate <=> Glyceraldehyde3-phosphate + indol in the cytosol. (1S,2R)-1-C-(indol-3-yl)glycerol 3-phosphate D-glyceraldehyde-3-phosphate-lyase (EC 4.1.2.8, 4.2.1.20), encoded by (1423815_._3_._peg_._2037 and 1423815_._3_._peg_._2038) or 1423815_._3_._peg_._979.
- L-Serine + indol => H2O + L-Tryptophan in the cytosol. L-serine hydro-lyase (adding indole; L-tryptophan-forming) (EC 4.2.1.122, 4.2.1.20), encoded by (1423815_._3_._peg_._2037 and 1423815_._3_._peg_._2038) or 1423815_._3_._peg_._979.

Genes: 1423815_._3_._peg_._2037, 1423815_._3_._peg_._2038, 1423815_._3_._peg_._979, 1423815_._3_._peg_._2338, 1423815_._3_._peg_._2341, 1423815_._3_._peg_._2042, 1423815_._3_._peg_._2043, 1423815_._3_._peg_._2343, 1423815_._3_._peg_._1922, 1423815_._3_._peg_._2345, 1423815_._3_._peg_._2041, 1423815_._3_._peg_._1918, 1423815_._3_._peg_._2342, 1423815_._3_._peg_._2040